YL58 (AGStecher/OMM12-Resource): avenanthramide biosynthesis
Organism: Blautia producta
7 reactions and 4 genes.

1. L-phenylalanine ammonia-lyase (trans-cinnamate-forming), EC 4.3.1.23, 4.3.1.25
   L-Phenylalanine => NH3 + (E)-Cinnamate  (cytosol)
   Genes: QQQ91793_1 or QQQ92177_1 or QQQ93708_1

2. trans-Cinnamate:CoA ligase (AMP-forming), EC 6.2.1.12
   ATP + CoA + (E)-Cinnamate => PPi + H+ + AMP + Cinnamoyl-CoA  (cytosol)
   Genes: QQQ94150_1

3. 4-Coumarate:CoA ligase (AMP-forming), EC 6.2.1.12
   ATP + CoA + 4-Coumarate => PPi + H+ + AMP + 4-Coumaroyl-CoA  (cytosol)
   Genes: QQQ94150_1

4. Caffeate:CoA ligase (AMP-forming), EC 6.2.1.12
   ATP + CoA + Caffeate => PPi + H+ + AMP + Caffeoyl-CoA  (cytosol)
   Genes: QQQ94150_1

5. Ferulate:CoA ligase (AMP-forming), EC 6.2.1.34
   ATP + CoA + Ferulate => PPi + H+ + AMP + Feruloyl-CoA  (cytosol)
   Genes: QQQ94150_1

6. Sinapate:CoA ligase (AMP-forming), EC 6.2.1.12
   ATP + CoA + Sinapate => PPi + H+ + AMP + Sinapoyl-CoA  (cytosol)
   Genes: QQQ94150_1

7. 4-coumarate:CoA ligase (AMP-forming), EC 6.2.1.12
   ATP + CoA + 5-Hydroxyferulate => PPi + AMP + 5-Hydroxyferuloyl-CoA  (cytosol)
   Genes: QQQ94150_1

Genes: QQQ91793_1, QQQ92177_1, QQQ93708_1, QQQ94150_1